AGORA2 Fusobacterium nucleatum subsp animalis 7 1: Lysine metabolism
Organism: Fusobacterium nucleatum subsp animalis 7 1
15 reactions and 6 genes.

reaction | equation | compartment | EC | gene rule | PMID
3ABUTCOAL: 3-aminobutyryl-CoA ammonia-lyase | L-3-Aminobutyryl-CoA + H+ => crotonoyl-CoA(4-) + Ammonium | cytosol | 4.3.1.14 | - | -
ACEDIPIT: Acetyl-L,L-diaminopimelate aminotransferase | 2-Oxoglutarate + N6-Acetyl-LL-2,6-diaminoheptanedioate <=> N Acetyl L 2 amino 6 oxopimelate + L-glutamate | cytosol | 2.6.1.- | 457405.1.1245.peg | -
APTNAT: 5-aminopentanoate:2-oxoglutarate aminotransferase | 5-Aminopentanoate + 2-Oxoglutarate <=> L-glutamate + 5-Oxopentanoate | cytosol | 2.6.1.48 | - | -
OXPTNDH: glutarate-semialdehyde:NAD+ oxidoreductase | H2O + NAD+ + 5-Oxopentanoate <=> Glutarate + 2 H+ + NADH | cytosol | 1.2.1.20 | - | -
GLCOAS: glutaryl-CoA synthetase | ATP + CoA + Glutarate => ADP + glutaryl-CoA(5-) + phosphate | cytosol | 6.2.1.6 | - | -
DAPDC: diaminopimelate decarboxylase | meso-2,6-Diaminoheptanedioate + H+ => CO2 + L-lysine | cytosol | 4.1.1.20 | 457405.1.179_22.peg | -
LYSAM: Lysine 2,3-aminomutase (EC 5.4.3.2) | L-lysine <=> (3S)-3,6-Diaminohexanoate | cytosol | 5.4.3.2 | 457405.3.peg.2115 | -
36DAHXI: (3S)-3,6-Diaminohexanoate 5,6-aminomutase | (3S)-3,6-Diaminohexanoate <=> (3S,5S)-3,5-Diaminocaproate | cytosol | 5.4.3.3 | 457405.3.peg.2118 and 457405.3.peg.2119 | -
35DACAPDH: L-3,5-diaminohexanoate dehydrogenase | (3S,5S)-3,5-Diaminocaproate + H2O + NAD+ <=> 3-keto-5-aminohexanoate + 2 H+ + NADH + Ammonium | cytosol | 1.4.1.11 | - | -
LYSDC: lysine decarboxylase | H+ + L-lysine => 1,5-Diaminopentane + CO2 | cytosol | 4.1.1.18 | 457405.3.peg.880 | -
DAPAT: Cadaverine aminotranferase | 1,5-Diaminopentane + 2-Oxoglutarate => L-glutamate + H2O + H+ + Piperideine | cytosol | - | - | -
PPRDNDH: Piperideine dehydrogenase | 2 H2O + NAD+ + Piperideine => 5-Aminopentanoate + H+ + NADH | cytosol | 1.5.1 | - | -
DHDPS: dihydrodipicolinate synthase | L-Aspartate 4-semialdehyde + Pyruvate => 2,3-Dihydrodipicolinate + 2 H2O + H+ | cytosol | 4.3.3.7 | - | -
DHDPRy: dihydrodipicolinate reductase (NADPH) | 2,3-Dihydrodipicolinate + H+ + NADPH => NADP+ + 2,3,4,5-Tetrahydrodipicolinate | cytosol | 1.3.1.26 | - | -
L2A6OD2s: 2,3,4,5-Tetrahydrodipicolinate conversion to L-2-Amino-6-oxopimelate (spontaneous) | H2O + H+ + 2,3,4,5-Tetrahydrodipicolinate => L-2-Amino-6-oxopimelate | cytosol | - | - | -

Genes: 457405.3.peg.2118, 457405.3.peg.2119, 457405.1.1245.peg, 457405.1.179_22.peg, 457405.3.peg.2115, 457405.3.peg.880